Path2Models BMID000000141695: genome-scale metabolic model of Rickettsia rickettsii str. Hino
Generated automatically from KEGG and MetaCyc with the SuBliMinaL Toolbox for the Path2Models project (PMID 24180668). The file also holds 476 placeholder transport steps without genes, one for each metabolite, which are not listed.

The model has 352 reactions, 895 metabolites and 186 genes. Metabolites by compartment: intracellular 432, extracellular 430, biomass 33.
The model assigns no subsystems; reactions are grouped by the KEGG pathway of their KEGG reaction, so a group may be only a fragment of its pathway. Arrows are two-way because the pipeline did not curate directions.

Subsystems (reactions, genes):
- Fatty acid biosynthesis: 42, 7
- Purine metabolism: 27, 23
- Pyrimidine metabolism: 26, 25
- Citrate cycle (TCA cycle): 22, 18
- Aminoacyl-tRNA biosynthesis: 22, 25
- Folate biosynthesis: 20, 7
- Ubiquinone and other terpenoid-quinone biosynthesis: 19, 9
- Carbon fixation pathways in prokaryotes: 15, 22
- One carbon pool by folate: 15, 6
- Pyruvate metabolism: 14, 16
- Peptidoglycan biosynthesis: 13, 9
- Valine, leucine and isoleucine degradation: 12, 12
- Lysine biosynthesis: 11, 10
- Porphyrin and chlorophyll metabolism: 11, 11
- Alanine, aspartate and glutamate metabolism: 10, 4
- Glycine, serine and threonine metabolism: 10, 8
- Glycerophospholipid metabolism: 10, 8
- Lipopolysaccharide biosynthesis: 10, 9
- Biotin metabolism: 10, 5
- Glyoxylate and dicarboxylate metabolism: 9, 8
- Butanoate metabolism: 9, 15
- Carbon fixation in photosynthetic organisms: 8, 5
- Cysteine and methionine metabolism: 8, 6
- Valine, leucine and isoleucine biosynthesis: 8, 2
- Reactions with no subsystem: 7, 13
- Biosynthesis of unsaturated fatty acids: 7, 5
- Arginine and proline metabolism: 7, 4
- Phenylalanine, tyrosine and tryptophan biosynthesis: 7, 1
- Amino sugar and nucleotide sugar metabolism: 7, 5
- Glycolysis / Gluconeogenesis: 6, 8
- Cyanoamino acid metabolism: 6, 2
- Methane metabolism: 5, 7
- Tyrosine metabolism: 5, 2
- D-Glutamine and D-glutamate metabolism: 5, 5
- Nitrogen metabolism: 5, 3
- Phenylalanine metabolism: 4, 1
- Glutathione metabolism: 4, 3
- Starch and sucrose metabolism: 4, 2
- Lipoic acid metabolism: 4, 2
- Propanoate metabolism: 3, 4
- Pantothenate and CoA biosynthesis: 3, 3
- Glucosinolate biosynthesis: 3, 1
- Selenocompound metabolism: 3, 3
- Inositol phosphate metabolism: 3, 1
- Terpenoid backbone biosynthesis: 3, 3
- Pentose phosphate pathway: 2, 2
- Synthesis and degradation of ketone bodies: 2, 3
- Lysine degradation: 2, 2
- Isoquinoline alkaloid biosynthesis: 2, 1
- Tropane, piperidine and pyridine alkaloid biosynthesis: 2, 1
- D-Alanine metabolism: 2, 2
- Streptomycin biosynthesis: 2, 2
- Nicotinate and nicotinamide metabolism: 2, 4
- Sulfur metabolism: 2, 1
- Taurine and hypotaurine metabolism: 1, 2
- Novobiocin biosynthesis: 1, 1
- Pentose and glucuronate interconversions: 1, 1
- Ascorbate and aldarate metabolism: 1, 1
- Fructose and mannose metabolism: 1, 1
- Polyketide sugar unit biosynthesis: 1, 1
- Glycerolipid metabolism: 1, 1
- Zeatin biosynthesis: 1, 1
- Benzoate degradation: 1, 1
- Polycyclic aromatic hydrocarbon degradation: 1, 1
- Phenylpropanoid biosynthesis: 1, 1
- Toluene degradation: 1, 1

Biomass reaction BIOMASS_REACTION: glycine + L-tyrosine zwitterion + L-aspartate(1-) + L-lysinium(1+) + L-threonine zwitterion + L-isoleucine zwitterion + L-leucine zwitterion + L-valine zwitterion + L-argininium(1+) + L-asparagine zwitterion + glutamate(1-) + L-glutamine zwitterion + L-proline + L-histidine zwitterion + L-alanine zwitterion + L-serine + L-cysteine zwitterion + L-methionine zwitterion + L-phenylalanine + L-tryptophan zwitterion + AMP + GMP(3-) + CMP + UMP(2-) + dAMP + dGMP(2-) + dCMP(2-) + dTMP + glycogen + ATP => ADP + phosphate + biomass